Cardiolipin Biosynthesis CL(i-13:0/i-13:0/i-19:0/21:0) (SMP0558423)

Organism: Bos taurus
Category: Metabolite Pathway / Metabolic
Propagated by homology from SMP0383154

Reactions among these elements:
1. Dihydroxyacetone phosphate + NADH => Glycerol 3-phosphate + NAD; enzyme: Glycerol-3-phosphate dehydrogenase [NAD(+)], cytoplasmic (GPD1)
2. Isotridecanoyl-CoA + Glycerol 3-phosphate => Coenzyme A + LysoPA(i-13:0/0:0); enzyme: Glycerol-3-phosphate acyltransferase
3. LysoPA(i-13:0/0:0) + Isotridecanoyl-CoA => PA(i-13:0/i-13:0) + Coenzyme A; enzyme: 1-Acyl-sn-glycerol-3-phosphate acyltransferase epsilon
4. Cytidine triphosphate + PA(i-13:0/i-13:0) => Pyrophosphate + CDP-DG(i-13:0/i-13:0); enzyme: Phosphatidate cytidylyltransferase 2
5. CDP-DG(i-13:0/i-13:0) + Glycerol 3-phosphate => PGP(i-13:0/i-13:0) + Cytidine monophosphate; enzyme: CDP-diacylglycerol--glycerol-3-phosphate 3-phosphatidyltransferase, mitochondrial

Proteins:
Glycerol-3-phosphate dehydrogenase [NAD(+)], cytoplasmic (GPD1, Q5EA88); Glycerol-3-phosphate dehydrogenase [NAD(+)], cytoplasmic (GPD1, Q2HJE6); Phosphatidate cytidylyltransferase 2 (CDS2, A0JNC1); CDP-diacylglycerol--glycerol-3-phosphate 3-phosphatidyltransferase, mitochondrial (PGS1, Q2KJ28); Glycerol-3-phosphate acyltransferase; 1-Acyl-sn-glycerol-3-phosphate acyltransferase epsilon; Phosphatidylglycerophosphatase and protein-tyrosine phosphatase 1; Cardiolipin synthase

Genes in the diagram:
GPAM, AGPAT4, PTPMT1, CRLS1

Metabolites:
CDP-DG(i-13:0/i-13:0); Coenzyme A; Cytidine monophosphate; Cytidine triphosphate; Dihydroxyacetone phosphate; Glycerol 3-phosphate; Hydrogen Ion; Isotridecanoyl-CoA; LysoPA(i-13:0/0:0); NAD; NADH; PA(i-13:0/i-13:0); PG(16:0/16:0); PGP(i-13:0/i-13:0); Phosphate; Pyrophosphate; Water

Description:
Cardiolipin (CL) is an important component of the inner mitochondrial membrane where it constitutes about 20% of the total lipid composition. It is essential for the optimal function of numerous enzymes that are involved in mitochondrial energy metabolism (Wikipedia). Cardiolipin biosynthesis occurs mainly in the mitochondria, but there also exists an alternative synthesis route for CDP-diacylglycerol that takes place in the endoplasmic reticulum. This second route may supplement this pathway. All membrane-localized enzymes are coloured dark green in the image. First, dihydroxyacetone phosphate (or glycerone phosphate) from glycolysis is used by the cytosolic enzyme glycerol-3-phosphate dehydrogenase [NAD(+)] to synthesize sn-glycerol 3-phosphate. Second, the mitochondrial outer membrane enzyme glycerol-3-phosphate acyltransferase esterifies an acyl-group to the sn-1 position of sn-glycerol 3-phosphate to form 1-acyl-sn-glycerol 3-phosphate (lysophosphatidic acid or LPA). Third, the enzyme 1-acyl-sn-glycerol-3-phosphate acyltransferase converts LPA into phosphatidic acid (PA or 1,2-diacyl-sn-glycerol 3-phosphate) by esterifying an acyl-group to the sn-2 position of the glycerol backbone. PA is then transferred to the inner mitochondrial membrane to continue cardiolipin synthesis. Fourth, magnesium-dependent phosphatidate cytidylyltransferase catalyzes the conversion of PA into CDP-diacylglycerol. Fifth, CDP-diacylglycerol--glycerol-3-phosphate 3-phosphatidyltransferase synthesizes phosphatidylglycerophosphate (PGP). Sixth, phosphatidylglycerophosphatase and protein-tyrosine phosphatase dephosphorylates PGP to form phosphatidylglycerol (PG). Last, cardiolipin synthase catalyzes the synthesis of cardiolipin by transferring a phosphatidyl group from a second CDP-diacylglycerol to PG. It requires a divalent metal cation cofactor.

References:
PMID 16305752, PMID 16276094, PMID 19393038